One subsystem of 574093.3 (emmamglass/Bacterial_Pathogens_GENRE_Database), a genome-scale metabolic model of Streptococcus pneumoniae AP200: 12 reactions and 24 genes.
The model file names no subsystems; reactions are grouped by the subsystem or pathway that their identifiers have in BiGG, VMH, KEGG or MetaCyc, so a group may be only a fragment of its pathway.
Gene identifiers with a prefix, such as ful:C4N20_04100, appear to be sequence matches in KEGG and can belong to other species.

- GTP + D-Mannose1-phosphate => GDP-mannose + PPi in the cytosol. Mannose-1-Phosphate Guanylyltransferase (EC 2.7.7.13), encoded by ful:C4N20_04100.
- beta-D-Mannose + Protein N-pros-phosphohistidine <=> D-mannose-6-phosphate + Protein histidine in the cytosol. Protein-N(pai)-phosphohistidine:sugar N(pai)-phosphotransferase (EC 2.7.1.69), encoded by spd:SPD_0264 or spng:HMPREF1038_02174 or spn:SP_0282 or spn:SP_2161 or spn:SP_0063 or lzh:D1B17_12095 or ssb:SSUBM407_0391 or spn:SP_0062 or spn:SP_2162 or snv:SPNINV200_00620 or spn:SP_0283.
- D-mannose-6-phosphate <=> 6-O-phosphonato-beta-D-fructofuranose in the cytosol. D-mannose-6-phosphate aldose-ketose-isomerase (EC 5.3.1.8), encoded by snp:SPAP_0712.
- ATP + D-Fructose <=> ADP + H+ + 6-O-phosphonato-beta-D-fructofuranose in the cytosol. ATP:D-fructose 6-phosphotransferase (EC 2.7.1.1, 2.7.1.4), encoded by spn:SP_1721.
- D-Fructose + Protein N-pros-phosphohistidine <=> D-fructose-1-phosphate + Protein histidine in the cytosol. Protein-N(pai)-phosphohistidine:sugar N(pai)-phosphotransferase (EC 2.7.1.69), encoded by spn:SP_0877 or tkr:C7K43_01905.
- D-fructose-1-phosphate + ATP <=> D-fructose-1,6-bisphosphate + ADP + H+ in the cytosol. Fructose-1-Phosphate Kinase (EC 2.7.1.56), encoded by spw:SPCG_0825.
- D-fructose-1-phosphate <=> D-Glyceraldehyde + Glycerone-phosphate in the cytosol. D-Fructose 1-phosphate D-glyceraldehyde-3-phosphate-lyase (EC 4.1.2.13), encoded by spn:SP_0605.
- L-Fuculose1-phosphate <=> L-Lactaldehyde + Glycerone-phosphate in the cytosol. L-Fuculose-1-Phosphate Lactaldehyde-Lyase (EC 4.1.2.17), encoded by snp:SPAP_2215 or rpne:NCTC8284_00979.
- D-Mannitol + Protein N-pros-phosphohistidine <=> 1-O-phosphonato-D-mannitol + Protein histidine in the cytosol. Protein-N(pai)-phosphohistidine:sugar N(pai)-phosphotransferase (EC 2.7.1.69), encoded by dat:HRM2_08670.
- L-Fucose <=> L-Fuculose in the cytosol. L-Fucose Aldose-Ketose-Isomerase (EC 5.3.1.25, 5.3.1.3), encoded by snm:SP70585_2284.
- L-Rhamnulose + ATP <=> L-Rhamnulose 1-phosphate + ADP + H+ in the cytosol. ATP:L-rhamnulose 1-phosphotransferase (EC 2.7.1.5), encoded by snp:SPAP_2216.
- D-Allose 6-phosphate <=> Allulose 6-phosphate in the cytosol. D-Allose-6-Phosphate Aldose-Ketose-Isomerase (EC 5.3.1.-), encoded by xtn:FD63_00350.

Genes: ful:C4N20_04100, spw:SPCG_0825, spd:SPD_0264, spng:HMPREF1038_02174, spn:SP_0282, spn:SP_2161, spn:SP_0063, lzh:D1B17_12095, ssb:SSUBM407_0391, spn:SP_0062, spn:SP_2162, snv:SPNINV200_00620, spn:SP_0283, spn:SP_1721, snp:SPAP_2215, rpne:NCTC8284_00979, spn:SP_0877, tkr:C7K43_01905, snp:SPAP_0712, snm:SP70585_2284, spn:SP_0605, snp:SPAP_2216, xtn:FD63_00350, dat:HRM2_08670

Subsystem: Fructose and mannose metabolism